AGORA2 Staphylococcus capitis CR0101: Transport, extracellular
Organism: Staphylococcus capitis CR0101
164 reactions and 131 genes.

reaction | equation | compartment | EC | gene rule | PMID
1,2 diacylglycerol transport (extracellular to cytoplasm, n-C18:0) | 1,2-Diacyl-sn-glycerol (dioctadecanoyl, n-C18:0) [extracellular space] -> 1,2-Diacyl-sn-glycerol (dioctadecanoyl, n-C18:0) [cytosol] | several | - | - | -
2-Oxobutanoate transport via proton symport, reversible | 2-Oxobutanoate [extracellular space] + H+ [extracellular space] <-> 2-Oxobutanoate [cytosol] + H+ [cytosol] | several | - | - | -
3-Methyl-2-oxopentanoate transport via proton symport reversible | 3-methyl-2-oxopentanoate [extracellular space] + H+ [extracellular space] <-> 3-methyl-2-oxopentanoate [cytosol] + H+ [cytosol] | several | - | - | -
4-aminobenzoic acid transport via proton symport | 4-Aminobenzoate [extracellular space] + H+ [extracellular space] -> 4-Aminobenzoate [cytosol] + H+ [cytosol] | several | - | - | -
4-Hydroxybenzoate transport via proton symport | 4-hydroxybenzoate [extracellular space] + H+ [extracellular space] <-> 4-hydroxybenzoate [cytosol] + H+ [cytosol] | several | - | - | -
N-Acetyl-D-glucosamine transport via PEP:Pyr PTS | N-acetyl-D-glucosamine [extracellular space] + Phosphoenolpyruvate [cytosol] -> N-acetyl-D-glucosamine 6-phosphate(2-) [cytosol] + Pyruvate [cytosol] | several | 2.7.1.69 | g.209242.CDS.312 and unknown gene and g.209242.CDS.272 and g.209242.CDS.272 | -
acetate transporter | Acetate [extracellular space] <-> Acetate [cytosol] | several | - | - | -
Adenosine Transport Cnt3 | Adenosine [extracellular space] + H+ [extracellular space] <-> Adenosine [cytosol] + H+ [cytosol] | several | - | g.209242.CDS.1060 | -
Adenosylcobalamin transport via ABC system | Adenosylcobalamin [extracellular space] + ATP [cytosol] + H2O [cytosol] -> Adenosylcobalamin [cytosol] + ADP [cytosol] + H+ [cytosol] + phosphate [cytosol] | several | - | unknown gene and g.209242.CDS.1219 and unknown gene | -
2-oxoglutarate reversible transport via symport | 2-Oxoglutarate [extracellular space] + H+ [extracellular space] <-> 2-Oxoglutarate [cytosol] + H+ [cytosol] | several | - | g.209242.CDS.1566 | -
L-alanyl-L-aspartate transport via ABC system | L-alanyl-L-aspartate [extracellular space] + ATP [cytosol] + H2O [cytosol] -> ADP [cytosol] + L-alanyl-L-aspartate [cytosol] + H+ [cytosol] + phosphate [cytosol] | several | - | g.209242.CDS.1575 or g.209242.CDS.1216 or g.209242.CDS.1450 or g.209242.CDS.1913 or (g.209242.CDS.1973 or g.209242.CDS.2066) | -
L-alanyl-L-glutamine transport via ABC system | L-alanyl-L-glutamine [extracellular space] + ATP [cytosol] + H2O [cytosol] -> ADP [cytosol] + L-alanyl-L-glutamine [cytosol] + H+ [cytosol] + phosphate [cytosol] | several | - | g.209242.CDS.1575 or g.209242.CDS.1216 or g.209242.CDS.1450 or g.209242.CDS.1913 or (g.209242.CDS.2066 or g.209242.CDS.1973) | -
L-alanyl-L-glutamate transport via ABC system | L-alanyl-L-glutamate [extracellular space] + ATP [cytosol] + H2O [cytosol] -> ADP [cytosol] + L-alanyl-L-glutamate [cytosol] + H+ [cytosol] + phosphate [cytosol] | several | - | g.209242.CDS.1575 or g.209242.CDS.1216 or g.209242.CDS.1450 or g.209242.CDS.1913 or (g.209242.CDS.1973 or g.209242.CDS.2066) | -
L-alanylglycine transport via ABC system | L-alanylglycine [extracellular space] + ATP [cytosol] + H2O [cytosol] -> ADP [cytosol] + L-alanylglycine [cytosol] + H+ [cytosol] + phosphate [cytosol] | several | - | g.209242.CDS.1575 or g.209242.CDS.1216 or g.209242.CDS.1450 or g.209242.CDS.1913 or (g.209242.CDS.2066 or g.209242.CDS.1973) | -
L-alanyl-L-histidine transport via ABC system | L-alanyl-L-histidine [extracellular space] + ATP [cytosol] + H2O [cytosol] -> ADP [cytosol] + L-alanyl-L-histidine [cytosol] + H+ [cytosol] + phosphate [cytosol] | several | - | g.209242.CDS.1575 or g.209242.CDS.1216 or g.209242.CDS.1450 or g.209242.CDS.1913 or (g.209242.CDS.1973 or g.209242.CDS.2066) | -
L-alanyl-L-leucine transport via ABC system | L-alanyl-L-leucine [extracellular space] + ATP [cytosol] + H2O [cytosol] -> ADP [cytosol] + L-alanyl-L-leucine [cytosol] + H+ [cytosol] + phosphate [cytosol] | several | - | g.209242.CDS.1575 or g.209242.CDS.1216 or g.209242.CDS.1450 or g.209242.CDS.1913 or (g.209242.CDS.2066 or g.209242.CDS.1973) | -
L-alanyl-L-threonine transport via ABC system | L-alanyl-L-threonine [extracellular space] + ATP [cytosol] + H2O [cytosol] -> ADP [cytosol] + L-alanyl-L-threonine [cytosol] + H+ [cytosol] + phosphate [cytosol] | several | - | g.209242.CDS.1575 or g.209242.CDS.1216 or g.209242.CDS.1450 or g.209242.CDS.1913 or (g.209242.CDS.2066 or g.209242.CDS.1973) | -
L-Alanine Reversible Transport via Proton Symport | L-alanine [extracellular space] + H+ [extracellular space] <-> L-alanine [cytosol] + H+ [cytosol] | several | - | g.209242.CDS.40 | -
arbutin transport via PEP:Pyr PTS | Arbutin [extracellular space] + Phosphoenolpyruvate [cytosol] -> Arbutin 6-phosphate [cytosol] + Pyruvate [cytosol] | several | - | unknown genes and g.209242.CDS.312 and unknown genes | -
L arginine transport in via proton symport | L-arginine [extracellular space] + H+ [extracellular space] -> L-arginine [cytosol] + H+ [cytosol] | several | - | - | -
Y+Lat2 Utilized Transport | L-arginine [extracellular space] + Ornithine [cytosol] <-> L-arginine [cytosol] + Ornithine [extracellular space] | several | - | g.209242.CDS.1239 or g.209242.CDS.1412 | -
arsenobetaine transport in via ABC system | Arsenobetaine [extracellular space] + ATP [cytosol] + H2O [cytosol] -> ADP [cytosol] + Arsenobetaine [cytosol] + H+ [cytosol] + phosphate [cytosol] | several | - | g.209242.CDS.1109 and unknown genes | -
arsenobetaine transport in via proton symport | Arsenobetaine [extracellular space] + H+ [extracellular space] <-> Arsenobetaine [cytosol] + H+ [cytosol] | several | - | g.209242.CDS.589 or g.209242.CDS.2083 | -
L-asparagine reversible transport via proton symport | L-asparagine [extracellular space] + H+ [extracellular space] <-> L-asparagine [cytosol] + H+ [cytosol] | several | - | - | -
arsenite transport via diffusion | arsenite [extracellular space] <-> arsenite [cytosol] | several | - | g.209242.CDS.465 or g.209242.CDS.1440 | -
Arsenate transport via permease | arsenate [extracellular space] <-> arsenate [cytosol] | several | - | g.209242.CDS.465 or g.209242.CDS.1440 | -
Biotin transport via ABC system | ATP [cytosol] + Biotin [extracellular space] + H2O [cytosol] -> ADP [cytosol] + Biotin [cytosol] + H+ [cytosol] + phosphate [cytosol] | several | - | g.209242.CDS.2110 | -
Benzamide transport via proton symport | Benzamide [extracellular space] + H+ [extracellular space] <-> Benzamide [cytosol] + H+ [cytosol] | several | - | - | -
beta-glucuronidase reaction product export Benzoate | benzoate [cytosol] -> benzoate [extracellular space] | several | - | - | -
Calcium transport via proton antiport, irreversible | calcium(2+) [extracellular space] + H+ [cytosol] -> calcium(2+) [cytosol] + H+ [extracellular space] | several | - | - | -
Cob(1)alamin transport via ABC system | ATP [cytosol] + Cob(I)alamin [extracellular space] + H2O [cytosol] -> ADP [cytosol] + Cob(I)alamin [cytosol] + H+ [cytosol] + phosphate [cytosol] | several | 3.6.3.33 | unknown gene and g.209242.CDS.1219 and unknown genes | -
Cob(II)alamin transport via ABC system | ATP [cytosol] + Cob(II)alamin [extracellular space] + H2O [cytosol] -> ADP [cytosol] + Cob(II)alamin [cytosol] + H+ [cytosol] + phosphate [cytosol] | several | - | g.209242.CDS.1219 and unknown genes | -
L-cysteinylglycine transport via ABC system | ATP [cytosol] + L-cysteinylglycine [extracellular space] + H2O [cytosol] -> ADP [cytosol] + L-cysteinylglycine [cytosol] + H+ [cytosol] + phosphate [cytosol] | several | - | g.209242.CDS.1575 or g.209242.CDS.1216 or g.209242.CDS.1450 or g.209242.CDS.1913 or (g.209242.CDS.1973 or g.209242.CDS.2066) | -
choline transport via ABC system | ATP [cytosol] + Choline [extracellular space] + H2O [cytosol] -> ADP [cytosol] + Choline [cytosol] + H+ [cytosol] + phosphate [cytosol] | several | - | (g.209242.CDS.1667 or g.209242.CDS.2126) and (g.209242.CDS.1764 or g.209242.CDS.2316) and (g.209242.CDS.1631 or g.209242.CDS.2319) and (g.209242.CDS.2234 or g.209242.CDS.1768) | -
choline transport via proton symport, reversible | Choline [extracellular space] + H+ [extracellular space] <-> Choline [cytosol] + H+ [cytosol] | several | - | g.209242.CDS.1268 | -
Choline ABC transport | ATP [cytosol] + Choline sulfate [extracellular space] + H2O [cytosol] -> ADP [cytosol] + Choline sulfate [cytosol] + H+ [cytosol] + phosphate [cytosol] | several | - | (g.209242.CDS.2316 or g.209242.CDS.1764) and (g.209242.CDS.2126 or g.209242.CDS.1667) and (g.209242.CDS.1768 or g.209242.CDS.2234) and (g.209242.CDS.1631 or g.209242.CDS.2319) | -
citrate-Mg transport in via proton symport | Citrate-Mg [extracellular space] + H+ [extracellular space] -> Citrate-Mg [cytosol] + H+ [cytosol] | several | - | g.209242.CDS.1893 | -
CO2 Transporter via Diffusion | CO2 [extracellular space] <-> CO2 [cytosol] | several | - | - | -
cobalt transport in/out via permease (no H+) | Co2+ [cytosol] <-> Co2+ [extracellular space] | several | - | g.209242.CDS.2253 or g.209242.CDS.2271 | -
L-carnitine transport via ABC system | ATP [cytosol] + L-Carnitine [extracellular space] + H2O [cytosol] -> ADP [cytosol] + L-Carnitine [cytosol] + H+ [cytosol] + phosphate [cytosol] | several | - | (g.209242.CDS.2126 or g.209242.CDS.1667) and (g.209242.CDS.1764 or g.209242.CDS.2316) and (g.209242.CDS.2319 or g.209242.CDS.1631) and (g.209242.CDS.2234 or g.209242.CDS.1768) | -
Crotono-betaine ABC transport | ATP [cytosol] + crotonobetaine [extracellular space] + H2O [cytosol] -> ADP [cytosol] + crotonobetaine [cytosol] + H+ [cytosol] + phosphate [cytosol] | several | - | unknown gene and g.209242.CDS.1109 and unknown gene | -
L-cysteine transport via ABC system | ATP [cytosol] + L-cysteine [extracellular space] + H2O [cytosol] -> ADP [cytosol] + L-cysteine [cytosol] + H+ [cytosol] + phosphate [cytosol] | several | 3.6.3.21 | g.209242.CDS.2108 | -
Cytidine Transport in via Proton Symport, Reversible | Cytidine [extracellular space] + H+ [extracellular space] <-> Cytidine [cytosol] + H+ [cytosol] | several | - | g.209242.CDS.1060 | -
diacetyl transport out via proton antiport | Diacetyl [cytosol] + H+ [extracellular space] -> Diacetyl [extracellular space] + H+ [cytosol] | several | - | - | -
deoxyadenosine transport in via proton symport reversible | 2-deoxyadenosine [extracellular space] + H+ [extracellular space] <-> 2-deoxyadenosine [cytosol] + H+ [cytosol] | several | - | unknown gene and g.209242.CDS.1060 | -
D-Alanine Transport via Proton Symport | D-alanine [extracellular space] + H+ [extracellular space] <-> D-alanine [cytosol] + H+ [cytosol] | several | - | (g.209242.CDS.2016 or g.209242.CDS.1244 or g.209242.CDS.231) or g.209242.CDS.40 or (unknown gene and (g.209242.CDS.2016 or g.209242.CDS.1244 or g.209242.CDS.231)) | -
deoxycytidine transport in via proton symport reversible | Deoxycytidine [extracellular space] + H+ [extracellular space] <-> Deoxycytidine [cytosol] + H+ [cytosol] | several | - | g.209242.CDS.1060 | -
deoxyguanosine transport in via proton symport | Deoxyguanosine [extracellular space] + H+ [extracellular space] -> Deoxyguanosine [cytosol] + H+ [cytosol] | several | - | g.209242.CDS.1060 | -
deoxyinosine transport in via proton symport | Deoxyinosine [extracellular space] + H+ [extracellular space] -> Deoxyinosine [cytosol] + H+ [cytosol] | several | - | g.209242.CDS.1060 | -
Deoxyribose transport via ABC system | ATP [cytosol] + 2-deoxy-D-ribose [extracellular space] + H2O [cytosol] -> ADP [cytosol] + 2-deoxy-D-ribose [cytosol] + H+ [cytosol] + phosphate [cytosol] | several | - | g.209242.CDS.1738 and unknown genes | -
d_Serine transport via proton symport | H+ [extracellular space] + D-serine [extracellular space] <-> H+ [cytosol] + D-serine [cytosol] | several | - | g.209242.CDS.231 or g.209242.CDS.2016 or g.209242.CDS.1244 | -
deoxyuridine transport in via proton symport | Deoxyuridine [extracellular space] + H+ [extracellular space] -> Deoxyuridine [cytosol] + H+ [cytosol] | several | - | g.209242.CDS.1060 | -
D-Lactate Transport via Proton Symport | H+ [extracellular space] + D-lactate [extracellular space] <-> H+ [cytosol] + D-lactate [cytosol] | several | - | - | -
Na+ lactate / malate H+ antiporter | H+ [cytosol] + D-lactate [extracellular space] + L-malate [cytosol] + Sodium [extracellular space] <-> H+ [extracellular space] + D-lactate [cytosol] + L-malate [extracellular space] + Sodium [cytosol] | several | - | g.209242.CDS.503 | -
malate-H+/na1[c]-lactate antiporter | 2 H+ [extracellular space] + L-lactate [cytosol] + L-malate [extracellular space] + Sodium [cytosol] <-> 2 H+ [cytosol] + L-lactate [extracellular space] + L-malate [cytosol] + Sodium [extracellular space] | several | - | g.209242.CDS.503 | -
L-lactate reversible transport reversible | L-lactate [extracellular space] <-> L-lactate [cytosol] | several | - | - | -
L-lactate reversible transport in via proton symport irreversible | H+ [extracellular space] + L-lactate [extracellular space] -> H+ [cytosol] + L-lactate [cytosol] | several | - | - | -
na1[c]/malate symporter | L-malate [extracellular space] + Sodium [extracellular space] <-> L-malate [cytosol] + Sodium [cytosol] | several | - | g.209242.CDS.503 or g.209242.CDS.1566 | -
L malate transport in via proton symport | H+ [extracellular space] + L-malate [extracellular space] -> H+ [cytosol] + L-malate [cytosol] | several | - | g.209242.CDS.1566 | -
iron (II) transport via ABC system | ATP [cytosol] + Fe2+ [extracellular space] + H2O [cytosol] -> ADP [cytosol] + Fe2+ [cytosol] + H+ [cytosol] + phosphate [cytosol] | several | - | g.209242.CDS.1035 | -
iron (III) transport via ABC system | ATP [cytosol] + Fe3+ [extracellular space] + H2O [cytosol] -> ADP [cytosol] + Fe3+ [cytosol] + H+ [cytosol] + phosphate [cytosol] | several | 3.6.3.30 | - | -
iron III transport | Fe3+ [extracellular space] -> Fe3+ [cytosol] | several | - | (g.209242.CDS.2109 or g.209242.CDS.2144) and g.209242.CDS.2176 | -
Ferrichrome transport via ABC module | ATP [cytosol] + Ferrichrome [extracellular space] + H2O [cytosol] -> ADP [cytosol] + Ferrichrome [cytosol] + H+ [cytosol] + phosphate [cytosol] | several | - | (g.209242.CDS.2146 and g.209242.CDS.2215) or (g.209242.CDS.2181 or g.209242.CDS.1467) | -
iron (III) dicitrate transport via ABC system | ATP [cytosol] + 2 Citrate [extracellular space] + Fe3+ [extracellular space] + H2O [cytosol] -> ADP [cytosol] + 2 Citrate [cytosol] + Fe3+ [cytosol] + H+ [cytosol] + phosphate [cytosol] | several | - | g.209242.CDS.1126 | -
formate transport in via proton symport | Formate [extracellular space] + H+ [extracellular space] <-> Formate [cytosol] + H+ [cytosol] | several | - | g.209242.CDS.2034 | -
D-fructose transport via PEP:Pyr PTS | D-Fructose [extracellular space] + Phosphoenolpyruvate [cytosol] -> D-Fructose 1-phosphate [cytosol] + Pyruvate [cytosol] | several | - | g.209242.CDS.1825 and g.209242.CDS.1825 and unknown gene and g.209242.CDS.312 and g.209242.CDS.1825 | -
Galactitol transport via PEP:Pyr PTS | galactitol [extracellular space] + Phosphoenolpyruvate [cytosol] -> Galactitol 1-phosphate [cytosol] + Pyruvate [cytosol] | several | - | unknown genes and g.209242.CDS.312 | -
D-glucosamine transport via PEP:Pyr PTS | D-Glucosamine [extracellular space] + Phosphoenolpyruvate [cytosol] -> D-Glucosamine 6-phosphate [cytosol] + Pyruvate [cytosol] | several | - | g.209242.CDS.312 and unknown gene | -
gbbtn[c] ABC transport | ATP [cytosol] + gamma-butyrobetaine [extracellular space] + H2O [cytosol] -> ADP [cytosol] + gamma-butyrobetaine [cytosol] + H+ [cytosol] + phosphate [cytosol] | several | - | unknown gene and g.209242.CDS.1109 and unknown gene | -
Glycoaldehydye reversible transport | glycolaldehyde [extracellular space] <-> glycolaldehyde [cytosol] | several | - | - | -
D-gluconate transport via proton symport, reversible | D-gluconate [extracellular space] + H+ [extracellular space] <-> D-gluconate [cytosol] + H+ [cytosol] | several | - | g.209242.CDS.2262 | -
D-glucose transport via ABC system | ATP [cytosol] + D-glucose [extracellular space] + H2O [cytosol] -> ADP [cytosol] + D-glucose [cytosol] + H+ [cytosol] + phosphate [cytosol] | several | 3.6.3.17 | - | -
D-glucose transport via PEP:Pyr PTS | D-glucose [extracellular space] + Phosphoenolpyruvate [cytosol] -> D-Glucose 6-phosphate [cytosol] + Pyruvate [cytosol] | several | - | (g.209242.CDS.1502 and (g.209242.CDS.1502 or g.209242.CDS.505) and g.209242.CDS.1502) or ((g.209242.CDS.505 or g.209242.CDS.1502) and g.209242.CDS.312 and unknown gene and g.209242.CDS.1502 and g.209242.CDS.1502) or (g.209242.CDS.2349 and g.209242.CDS.2349) | -
L-glutamate transport via ABC system | ATP [cytosol] + L-glutamate [extracellular space] + H2O [cytosol] -> ADP [cytosol] + L-glutamate [cytosol] + H+ [cytosol] + phosphate [cytosol] | several | 3.6.3.21 | g.209242.CDS.642 | -
L-glutamate transport via proton symport, reversible | L-glutamate [extracellular space] + H+ [extracellular space] <-> L-glutamate [cytosol] + H+ [cytosol] | several | - | g.209242.CDS.2074 | -
Glycyl-L-asparagine transport via ABC system | ATP [cytosol] + Glycyl-L-asparagine [extracellular space] + H2O [cytosol] -> ADP [cytosol] + Glycyl-L-asparagine [cytosol] + H+ [cytosol] + phosphate [cytosol] | several | - | g.209242.CDS.1575 or g.209242.CDS.1216 or g.209242.CDS.1450 or g.209242.CDS.1913 or (g.209242.CDS.1973 or g.209242.CDS.2066) | -
Glycyl-L-aspartate transport via ABC system | ATP [cytosol] + Glycyl-L-aspartate [extracellular space] + H2O [cytosol] -> ADP [cytosol] + Glycyl-L-aspartate [cytosol] + H+ [cytosol] + phosphate [cytosol] | several | - | g.209242.CDS.1575 or g.209242.CDS.1216 or g.209242.CDS.1450 or g.209242.CDS.1913 or (g.209242.CDS.1973 or g.209242.CDS.2066) | -
Glycine betaine transport via ABC system | ATP [cytosol] + glycine betaine [extracellular space] + H2O [cytosol] -> ADP [cytosol] + glycine betaine [cytosol] + H+ [cytosol] + phosphate [cytosol] | several | - | (unknown gene and g.209242.CDS.1109 and unknown gene) or g.209242.CDS.1675 or g.209242.CDS.1109 | -
Glycine betaine transport via proton symport, reversible | glycine betaine [extracellular space] + H+ [extracellular space] <-> glycine betaine [cytosol] + H+ [cytosol] | several | - | g.209242.CDS.589 or g.209242.CDS.2083 | -
Gly-Cys ABC transporter | ATP [cytosol] + Gly-Cys [extracellular space] + H2O [cytosol] -> ADP [cytosol] + Gly-Cys [cytosol] + H+ [cytosol] + phosphate [cytosol] | several | - | g.209242.CDS.1575 or g.209242.CDS.1216 or g.209242.CDS.1450 or g.209242.CDS.1913 or (g.209242.CDS.2066 or g.209242.CDS.1973) | -
Glycerol Transport via Channel | Glycerol [cytosol] <-> Glycerol [extracellular space] | several | - | g.209242.CDS.494 | -
Glycyl-L-glutamine transport via ABC system | ATP [cytosol] + Glycyl-L-glutamine [extracellular space] + H2O [cytosol] -> ADP [cytosol] + Glycyl-L-glutamine [cytosol] + H+ [cytosol] + phosphate [cytosol] | several | - | g.209242.CDS.1575 or g.209242.CDS.1216 or g.209242.CDS.1450 or g.209242.CDS.1913 or (g.209242.CDS.2066 or g.209242.CDS.1973) | -
Glycyl-L-glutamate transport via ABC system | ATP [cytosol] + Glycyl-L-glutamate [extracellular space] + H2O [cytosol] -> ADP [cytosol] + Glycyl-L-glutamate [cytosol] + H+ [cytosol] + phosphate [cytosol] | several | - | g.209242.CDS.1575 or g.209242.CDS.1216 or g.209242.CDS.1450 or g.209242.CDS.1913 or (g.209242.CDS.1973 or g.209242.CDS.2066) | -
Transport of Glycylleucine by the Apical Pept1 Amino Acid Transporters | Glycylleucine [extracellular space] + H+ [extracellular space] -> Glycylleucine [cytosol] + H+ [cytosol] | several | - | g.209242.CDS.1575 or g.209242.CDS.1216 or g.209242.CDS.1450 or g.209242.CDS.1913 or (g.209242.CDS.2066 or g.209242.CDS.1973) | -
Glycyl-L-methionine transport via ABC system | ATP [cytosol] + Glycyl-L-methionine [extracellular space] + H2O [cytosol] -> ADP [cytosol] + Glycyl-L-methionine [cytosol] + H+ [cytosol] + phosphate [cytosol] | several | - | g.209242.CDS.1575 or g.209242.CDS.1216 or g.209242.CDS.1450 or g.209242.CDS.1913 or (g.209242.CDS.1973 or g.209242.CDS.2066) | -
Glycyl-L-phenylalanine transport via ABC system | ATP [cytosol] + Glycylphenylalanine [extracellular space] + H2O [cytosol] -> ADP [cytosol] + Glycylphenylalanine [cytosol] + H+ [cytosol] + phosphate [cytosol] | several | - | g.209242.CDS.1575 or g.209242.CDS.1216 or g.209242.CDS.1450 or g.209242.CDS.1913 or (g.209242.CDS.1973 or g.209242.CDS.2066) | -
Glycyl-L-proline transport via ABC system | ATP [cytosol] + Glycylproline [extracellular space] + H2O [cytosol] -> ADP [cytosol] + Glycylproline [cytosol] + H+ [cytosol] + phosphate [cytosol] | several | - | g.209242.CDS.1575 or g.209242.CDS.1216 or g.209242.CDS.1450 or g.209242.CDS.1913 or (g.209242.CDS.1973 or g.209242.CDS.2066) | -
Glycyl-L-tyrosine transport via ABC system | ATP [cytosol] + Glycyl-L-tyrosine [extracellular space] + H2O [cytosol] -> ADP [cytosol] + Glycyl-L-tyrosine [cytosol] + H+ [cytosol] + phosphate [cytosol] | several | - | g.209242.CDS.1575 or g.209242.CDS.1216 or g.209242.CDS.1450 or g.209242.CDS.1913 or (g.209242.CDS.1973 or g.209242.CDS.2066) | -
Glycine Reversible Transport via Proton Symport | Glycine [extracellular space] + H+ [extracellular space] <-> Glycine [cytosol] + H+ [cytosol] | several | - | g.209242.CDS.231 or g.209242.CDS.1244 or g.209242.CDS.2016 | -
guanine transport in via proton symport | Guanine [extracellular space] + H+ [extracellular space] -> Guanine [cytosol] + H+ [cytosol] | several | - | - | -
H2O Transport via Diffusion | H2O [extracellular space] <-> H2O [cytosol] | several | - | - | -
Heme transport via ABC system | ATP [cytosol] + H2O [cytosol] + Protoheme [extracellular space] -> ADP [cytosol] + H+ [cytosol] + Protoheme [cytosol] + phosphate [cytosol] | several | 3.6.3.41 | g.209242.CDS.2215 and g.209242.CDS.2146 and (g.209242.CDS.1467 or g.209242.CDS.2181) | -
L-histidine reversible transport via proton symport | H+ [extracellular space] + L-histidine [extracellular space] <-> H+ [cytosol] + L-histidine [cytosol] | several | - | - | -
L-isoleucine reversible transport via proton symport | H+ [extracellular space] + L-isoleucine [extracellular space] <-> H+ [cytosol] + L-isoleucine [cytosol] | several | - | g.209242.CDS.1320 or g.209242.CDS.821 | -
Transport of Inositol via Proton Symport | H+ [extracellular space] + myo-inositol [extracellular space] <-> H+ [cytosol] + myo-inositol [cytosol] | several | 2.6.1.42 | g.209242.CDS.1281 | -
Inosine Transport in via Proton Symport, Reversible | H+ [extracellular space] + Inosine [extracellular space] <-> H+ [cytosol] + Inosine [cytosol] | several | - | g.209242.CDS.1060 | -
Lactose transport via PEP:Pyr PTS | Lactose [extracellular space] + Phosphoenolpyruvate [cytosol] -> Lactose 6-phosphate [cytosol] + Pyruvate [cytosol] | several | 2.8.3.1 | (g.209242.CDS.2031 or g.209242.CDS.2076) or g.209242.CDS.2036 or (g.209242.CDS.2031 or g.209242.CDS.2076) | -
L-leucine reversible transport via proton symport | H+ [extracellular space] + L-leucine [extracellular space] <-> H+ [cytosol] + L-leucine [cytosol] | several | - | g.209242.CDS.821 or g.209242.CDS.1320 | -
maltose transport via PEP:Pyr PTS | Maltose [extracellular space] + Phosphoenolpyruvate [cytosol] -> Maltose 6-phosphate [cytosol] + Pyruvate [cytosol] | several | - | g.209242.CDS.2349 and g.209242.CDS.312 and g.209242.CDS.2349 and unknown gene | -
mannose transport via ABC transporter | ATP [cytosol] + H2O [cytosol] + D-Mannose [extracellular space] -> ADP [cytosol] + H+ [cytosol] + D-Mannose [cytosol] + phosphate [cytosol] | several | - | - | -
D-mannose transport via PEP:Pyr PTS | D-Mannose [extracellular space] + Phosphoenolpyruvate [cytosol] -> D-Mannose 6-phosphate [cytosol] + Pyruvate [cytosol] | several | - | g.209242.CDS.1942 and unknown gene and g.209242.CDS.312 and g.209242.CDS.1942 and g.209242.CDS.1942 | -
L-methionyl-L-alanine transport via ABC system | ATP [cytosol] + H2O [cytosol] + L-methionyl-L-alanine [extracellular space] -> ADP [cytosol] + H+ [cytosol] + L-methionyl-L-alanine [cytosol] + phosphate [cytosol] | several | - | g.209242.CDS.1575 or g.209242.CDS.1216 or g.209242.CDS.1450 or g.209242.CDS.1913 or (g.209242.CDS.2066 or g.209242.CDS.1973) | -
D-methionine transport via ABC system | ATP [cytosol] + H2O [cytosol] + D-Methionine [extracellular space] -> ADP [cytosol] + H+ [cytosol] + D-Methionine [cytosol] + phosphate [cytosol] | several | - | g.209242.CDS.1647 and unknown gene and g.209242.CDS.1165 | -
L-methionine S-oxide transport via ABC system | ATP [cytosol] + H2O [cytosol] + L-Methionine Sulfoxide [extracellular space] -> ADP [cytosol] + H+ [cytosol] + L-Methionine Sulfoxide [cytosol] + phosphate [cytosol] | several | - | g.209242.CDS.1165 and g.209242.CDS.1647 and unknown gene | -
L-methionine R-oxide transport via ABC system | ATP [cytosol] + H2O [cytosol] + L-methionine-R-sulfoxide [extracellular space] -> ADP [cytosol] + H+ [cytosol] + L-methionine-R-sulfoxide [cytosol] + phosphate [cytosol] | several | - | g.209242.CDS.1647 and unknown gene and g.209242.CDS.1165 | -
L-methionine transport via ABC system | ATP [cytosol] + H2O [cytosol] + L-methionine [extracellular space] -> ADP [cytosol] + H+ [cytosol] + L-methionine [cytosol] + phosphate [cytosol] | several | - | g.209242.CDS.1647 and unknown gene and g.209242.CDS.1165 | -
Menaquinone Secretion/ Uptake (Menaquinone 8) | Menaquinone 8 [cytosol] <-> Menaquinone 8 [extracellular space] | several | - | - | -
mannitol transport via PEP:Pyr PTS | D-Mannitol [extracellular space] + Phosphoenolpyruvate [cytosol] -> D-Mannitol 1-phosphate [cytosol] + Pyruvate [cytosol] | several | - | g.209242.CDS.312 and unknown gene and g.209242.CDS.2068 and g.209242.CDS.2379 and g.209242.CDS.2379 | -
manganese transport via ABC system | ATP [cytosol] + H2O [cytosol] + Mn2+ [extracellular space] -> ADP [cytosol] + H+ [cytosol] + Mn2+ [cytosol] + phosphate [cytosol] | several | 3.6.3.35 | g.209242.CDS.1480 and unknown gene and g.209242.CDS.1255 and g.209242.CDS.1151 | -
manganese transport in via proton symport | H+ [extracellular space] + Mn2+ [extracellular space] -> H+ [cytosol] + Mn2+ [cytosol] | several | - | g.209242.CDS.404 or g.209242.CDS.1817 | -
Menaquinone 7 secretion | Menaquinone 7 [cytosol] -> Menaquinone 7 [extracellular space] | several | - | - | -
Nicotinic acid transport by proton symport reversible | H+ [cytosol] + Nicotinate [cytosol] <-> H+ [extracellular space] + Nicotinate [extracellular space] | several | - | - | -
sodium transport out via proton antiport | H+ [extracellular space] + Sodium [cytosol] -> H+ [cytosol] + Sodium [extracellular space] | several | - | (g.209242.CDS.1515 or g.209242.CDS.1083) or g.209242.CDS.1385 or (g.209242.CDS.1648 or g.209242.CDS.1459) or (g.209242.CDS.1740 or g.209242.CDS.1432) or (g.209242.CDS.1659 or g.209242.CDS.1552) or (g.209242.CDS.1750 or g.209242.CDS.1646) or (g.209242.CDS.1683 or g.209242.CDS.1941 or g.209242.CDS.2047) or (g.209242.CDS.2356 and (g.209242.CDS.1941 or g.209242.CDS.1683 or g.209242.CDS.2047)) or (g.209242.CDS.1791 or g.209242.CDS.1152) or (g.209242.CDS.1019 or g.209242.CDS.1034) | -
Transport of Ammonium ion | Ammonium [extracellular space] <-> Ammonium [cytosol] | several | 3.2.1.18 | - | -
nickel transport via ABC system | ATP [cytosol] + H2O [cytosol] + nickel [extracellular space] -> ADP [cytosol] + H+ [cytosol] + nickel [cytosol] + phosphate [cytosol] | several | 3.6.3.24 | g.209242.CDS.1002 | -
nitrite transport in via proton symport, reversible | H+ [extracellular space] + Nitrite [extracellular space] <-> H+ [cytosol] + Nitrite [cytosol] | several | - | g.209242.CDS.2034 or g.209242.CDS.2139 | -
nitrate transport in via proton symport | H+ [extracellular space] + Nitrate [extracellular space] -> H+ [cytosol] + Nitrate [cytosol] | several | - | g.209242.CDS.2139 | -
O2 Transport (Diffusion) | O2 [extracellular space] <-> O2 [cytosol] | several | - | - | -
Oxalate secretion by diffusion | oxalate(2-) [cytosol] -> oxalate(2-) [extracellular space] | several | - | - | -
L-phenylalanine reversible transport via proton symport | H+ [extracellular space] + L-phenylalanine [extracellular space] <-> H+ [cytosol] + L-phenylalanine [cytosol] | several | - | - | -
phosphate transport via ABC system | ATP [cytosol] + H2O [cytosol] + phosphate [extracellular space] -> ADP [cytosol] + H+ [cytosol] + 2 phosphate [cytosol] | several | 3.6.3.27 | g.209242.CDS.941 and g.209242.CDS.622 and g.209242.CDS.71 and g.209242.CDS.496 | -
Transport of Orthophosphate | H+ [extracellular space] + phosphate [extracellular space] <-> H+ [cytosol] + phosphate [cytosol] | several | 3.2.1.18 | g.209242.CDS.1955 | -
Diphosphate export via proton symport | H+ [cytosol] + Diphosphate [cytosol] -> H+ [extracellular space] + Diphosphate [extracellular space] | several | - | g.209242.CDS.1955 | -
Transport of Proline via Pat4 | L-proline [extracellular space] <-> L-proline [cytosol] | several | - | g.209242.CDS.1089 | -
L-proline transport via ABC system | ATP [cytosol] + H2O [cytosol] + L-proline [extracellular space] -> ADP [cytosol] + H+ [cytosol] + phosphate [cytosol] + L-proline [cytosol] | several | - | g.209242.CDS.1675 | -
L proline transport in via proton symport | H+ [extracellular space] + L-proline [extracellular space] -> H+ [cytosol] + L-proline [cytosol] | several | - | g.209242.CDS.1089 | -
Na+/Proline-L Symporter | Sodium [extracellular space] + L-proline [extracellular space] -> Sodium [cytosol] + L-proline [cytosol] | several | - | g.209242.CDS.798 | -
Putrescine-ABC transport | ATP [cytosol] + H2O [cytosol] + Putrescine [extracellular space] -> ADP [cytosol] + H+ [cytosol] + phosphate [cytosol] + Putrescine [cytosol] | several | 3.6.3.31 | unknown gene and g.209242.CDS.575 and g.209242.CDS.788 and unknown genes and g.209242.CDS.18 and g.209242.CDS.3 | -
Pyridoxamine transport via ECF transporter | ATP [cytosol] + H2O [cytosol] + Pyridoxamine [extracellular space] -> ADP [cytosol] + H+ [cytosol] + phosphate [cytosol] + Pyridoxamine [cytosol] | several | - | - | -
Pyridoxine transport via ECF transporter | ATP [cytosol] + H2O [cytosol] + Pyridoxine [extracellular space] -> ADP [cytosol] + H+ [cytosol] + phosphate [cytosol] + Pyridoxine [cytosol] | several | - | - | -
Pyridoxal transport via ECF transporter | ATP [cytosol] + H2O [cytosol] + Pyridoxal [extracellular space] -> ADP [cytosol] + H+ [cytosol] + phosphate [cytosol] + Pyridoxal [cytosol] | several | - | - | -
riboflavin transport in via proton symport reversible | H+ [extracellular space] + Riboflavin [extracellular space] <-> H+ [cytosol] + Riboflavin [cytosol] | several | - | g.209242.CDS.507 | -
salicin transport via PEP:Pyr PTS | Phosphoenolpyruvate [cytosol] + Salicin [extracellular space] -> Pyruvate [cytosol] + Salicin 6-phosphate [cytosol] | several | - | unknown gene and g.209242.CDS.312 and unknown genes | -
D sorbitol transport via PEPPyr PTS | Phosphoenolpyruvate [cytosol] + D-glucitol [extracellular space] -> Pyruvate [cytosol] + D-Sorbitol 6-phosphate [cytosol] | several | - | unknown genes and g.209242.CDS.312 and unknown genes | -
L-serine reversible transport via proton symport | H+ [extracellular space] + L-serine [extracellular space] <-> H+ [cytosol] + L-serine [cytosol] | several | - | g.209242.CDS.231 or g.209242.CDS.1244 or g.209242.CDS.2016 | -
sulfate transport in via proton symport | H+ [extracellular space] + sulfate [extracellular space] <-> H+ [cytosol] + sulfate [cytosol] | several | - | g.209242.CDS.2045 | -
spermidine transport via ABC system | ATP [cytosol] + H2O [cytosol] + Spermidine [extracellular space] -> ADP [cytosol] + H+ [cytosol] + phosphate [cytosol] + Spermidine [cytosol] | several | 3.6.3.31 | g.209242.CDS.788 and g.209242.CDS.575 and g.209242.CDS.18 and unknown genes and g.209242.CDS.3 and unknown gene | -
succinate transport via proton symport | H+ [extracellular space] + Succinate [extracellular space] <-> H+ [cytosol] + Succinate [cytosol] | several | - | - | -
sucrose transport via PEP:Pyr PTS | Phosphoenolpyruvate [cytosol] + Sucrose [extracellular space] -> Pyruvate [cytosol] + Sucrose 6-phosphate [cytosol] | several | 2.7.1.69 | g.209242.CDS.312 and unknown gene and g.209242.CDS.2344 and g.209242.CDS.2344 | -
Thymidine Transport in via Proton Symport Reversible | H+ [extracellular space] + Thymidine [extracellular space] <-> H+ [cytosol] + Thymidine [cytosol] | several | - | g.209242.CDS.1060 | -
thiamine transport via ABC system | ATP [cytosol] + H2O [cytosol] + Thiamin [extracellular space] -> ADP [cytosol] + H+ [cytosol] + phosphate [cytosol] + Thiamin [cytosol] | several | - | g.209242.CDS.48 and g.209242.CDS.712 and unknown gene | -
trehalose transport via PEP:Pyr PTS | Phosphoenolpyruvate [cytosol] + Trehalose [extracellular space] -> Pyruvate [cytosol] + alpha,alpha-Trehalose 6-phosphate [cytosol] | several | 2.7.1.69 | unknown genes and g.209242.CDS.312 and unknown gene | -
L-tyrosine reversible transport via proton symport | H+ [extracellular space] + L-tyrosine [extracellular space] <-> H+ [cytosol] + L-tyrosine [cytosol] | several | - | - | -
uracil transport in via proton symport | H+ [extracellular space] + uracil [extracellular space] -> H+ [cytosol] + uracil [cytosol] | several | - | g.209242.CDS.651 | -
Urea Transport via Facilitate Diffusion | Urea [extracellular space] <-> Urea [cytosol] | several | - | g.209242.CDS.2352 | -
Uridine Transport in via Proton Symport Reversible | H+ [extracellular space] + Uridine [extracellular space] <-> H+ [cytosol] + Uridine [cytosol] | several | - | g.209242.CDS.1060 | -
L-valine reversible transport via proton symport | H+ [extracellular space] + L-valine [extracellular space] <-> H+ [cytosol] + L-valine [cytosol] | several | - | g.209242.CDS.821 or g.209242.CDS.1320 | -
xanthine transport in via proton symport | H+ [extracellular space] + Xanthine [extracellular space] -> H+ [cytosol] + Xanthine [cytosol] | several | - | g.209242.CDS.755 | -
Major Facilitator (Mfs) Tcdb:2.A.18.6.3 | L-glutamate [extracellular space] + Sodium [extracellular space] -> L-glutamate [cytosol] + Sodium [cytosol] | several | - | g.209242.CDS.2074 or g.209242.CDS.2301 | -
Major Facilitator(MFS) TCDB:2.A.1.14.6 | Chloride [extracellular space] <-> Chloride [cytosol] | several | - | - | -
cadmium transport out via antiport, reversible | Cadmium [cytosol] + H+ [extracellular space] + potassium [extracellular space] <-> Cadmium [extracellular space] + H+ [cytosol] + potassium [cytosol] | several | - | g.209242.CDS.1430 | -
potassium transport via uniport reversible (facilitated diffusion) | potassium [extracellular space] <-> potassium [cytosol] | several | - | - | -
potassium proton antiporter irreversible | H+ [extracellular space] + potassium [cytosol] -> H+ [cytosol] + potassium [extracellular space] | several | - | g.209242.CDS.1057 or g.209242.CDS.766 | -
H+/K+ Gastric/Non-Gastric P-ATPase And ABC ATPase | ATP [cytosol] + H2O [cytosol] + potassium [extracellular space] -> ADP [cytosol] + H+ [extracellular space] + potassium [cytosol] + phosphate [cytosol] | several | 3.6.3.10, 3.6.3.12 | g.209242.CDS.1856 or g.209242.CDS.1747 or g.209242.CDS.1253 | -
Zinc transport out via antiport | H+ [extracellular space] + potassium [extracellular space] + Zinc [cytosol] <-> H+ [cytosol] + potassium [cytosol] + Zinc [extracellular space] | several | - | g.209242.CDS.1430 | -
zinc transport via ABC system | ATP [cytosol] + H2O [cytosol] + Zinc [extracellular space] -> ADP [cytosol] + H+ [cytosol] + phosphate [cytosol] + Zinc [cytosol] | several | 3.6.3.5 | (g.209242.CDS.1900 or g.209242.CDS.2187) and g.209242.CDS.999 and g.209242.CDS.852 | -
Copper transport via ABC system | ATP [cytosol] + Cu2+ [extracellular space] + H2O [cytosol] -> ADP [cytosol] + Cu2+ [cytosol] + H+ [cytosol] + phosphate [cytosol] | several | 3.6.3.4 | g.209242.CDS.1069 or g.209242.CDS.1259 | -
Copper export via ATPase | ATP [cytosol] + Cu2+ [cytosol] + H2O [cytosol] -> ADP [cytosol] + Cu2+ [extracellular space] + H+ [cytosol] + phosphate [cytosol] | several | 3.6.3, 3.6.3.4 | g.209242.CDS.1069 or g.209242.CDS.1259 | -
L-lysine reversible transport via proton symport | H+ [extracellular space] + L-lysine [extracellular space] <-> H+ [cytosol] + L-lysine [cytosol] | several | - | g.209242.CDS.607 or g.209242.CDS.121 | -
L-lysine transport out via proton antiport (cytoplasm to extracellular) | H+ [extracellular space] + L-lysine [cytosol] -> H+ [cytosol] + L-lysine [extracellular space] | several | - | g.209242.CDS.1354 | -
magnesium transport via ABC system | ATP [cytosol] + H2O [cytosol] + magnesium [extracellular space] -> ADP [cytosol] + H+ [cytosol] + magnesium [cytosol] + phosphate [cytosol] | several | 3.6.3.2 | - | -
magnesium transport in/out via permease (no H+) | magnesium [cytosol] <-> magnesium [extracellular space] | several | - | g.209242.CDS.1836 or (g.209242.CDS.2253 or g.209242.CDS.2271) | -
D-ribose transport out via ABC system | ATP [cytosol] + H2O [cytosol] + D-ribose [cytosol] -> ADP [cytosol] + H+ [cytosol] + phosphate [cytosol] + D-ribose [extracellular space] | several | - | g.209242.CDS.1738 and unknown genes | -
D-ribose transport via ABC system | ATP [cytosol] + H2O [cytosol] + D-ribose [extracellular space] -> ADP [cytosol] + H+ [cytosol] + phosphate [cytosol] + D-ribose [cytosol] | several | 3.6.3.17 | (unknown gene and g.209242.CDS.1738 and unknown genes or g.209242.CDS.1627 | -